One subsystem of SRR9220396.asm1 (Gibbons-Lab/2021_microbiome_course_data), a genome-scale metabolic model of an organism or community that the file does not name: 7 reactions and 2 genes.
The model file names no subsystems; reactions are grouped by the subsystem or pathway that their identifiers have in BiGG, VMH, KEGG or MetaCyc, so a group may be only a fragment of its pathway.

reaction | equation | compartment | EC | gene rule | PMID
Betaine-aldehyde dehydrogenase | Betaine aldehyde + H2O + NADP+ => Glycine betaine + 2 H+ + NADPH | cytosol | 1.2.1.8 | k141_167_20 | -
CHOLINE-SULFATASE-RXN | Choline sulfate + H2O => Choline + H+ + Sulfate | cytosol | 3.1.6.6 | - | -
Carnitine 3 dehydrogenase | L-Carnitine + NAD+ => 3 dehydrocarnitine + H+ + NADH | cytosol | - | - | -
3 oxoacid CoA transferase  Succinyl CoA dehydrocarnitine | 3 dehydrocarnitine + Succinyl-CoA => 3 dehydrocarnitine coenzyme A + Succinate | cytosol | - | - | -
Glycine betaine CoA C acetyltransferase | CoA + 3 dehydrocarnitine coenzyme A <=> Acetyl-CoA + Glycine betaine coenzyme A | cytosol | - | k141_25_120 | -
Glycine betaine CoA thioesterase | Glycine betaine coenzyme A + H2O => CoA + Glycine betaine + H+ | cytosol | - | - | -
Gamma glutamyl gamma aminobutyric acid dehydrogenase | Gamma-glutamyl-gamma-butyraldehyde + H2O + NAD+ <=> Gamma-glutamyl-gamma aminobutyric acid + 2 H+ + NADH | cytosol | - | - | -

Genes: k141_167_20, k141_25_120

Subsystem: Alternate Carbon and Nitrogen source, Amines and Polyamines Metabolism